One subsystem of EMBL GEMs Intestinimonas butyriciproducens AF211, a genome-scale metabolic model of Intestinimonas butyriciproducens AF211: 11 reactions and 12 genes.
The model file names no subsystems; reactions are grouped by the subsystem or pathway that their identifiers have in BiGG, VMH, KEGG or MetaCyc, so a group may be only a fragment of its pathway.

1. Allantoate amidinohydrolase  reversible, EC 3.5.3.4
   Allantoate + H2O <-> (-)-Ureidoglycolate + Urea  (cytosol)
   Genes: WP_058118571.1

2. Phosphoribosylpyrophosphate synthetase, EC 2.7.6.1
   ATP + Alpha-D-Ribose 5-phosphate <-> AMP + H+ + 5-Phospho-alpha-D-ribose 1-diphosphate  (cytosol)
   Genes: SRB521_RS15635 [WP_033118294_1]

3. ATP phosphoribosyltransferase, EC 2.4.2.17
   ATP + 5-Phospho-alpha-D-ribose 1-diphosphate -> Diphosphate + 1-(5-Phosphoribosyl)-ATP  (cytosol)
   Genes: WP_033117219.1

4. Phosphoribosyl-ATP pyrophosphatase, EC 3.6.1.31
   H2O + 1-(5-Phosphoribosyl)-ATP -> H+ + Diphosphate + 1-(5-Phosphoribosyl)-AMP  (cytosol)
   Genes: hisI [WP_033117225_1] or WP_033117226.1

5. Phosphoribosyl-AMP cyclohydrolase, EC 3.5.4.19
   H2O + 1-(5-Phosphoribosyl)-AMP -> 1-(5-Phosphoribosyl)-5-[(5-phosphoribosylamino)methylideneamino]imidazole-4-carboxamide  (cytosol)
   Genes: hisI [WP_033117225_1]

6. 1-(5-phosphoribosyl)-5-[(5-phosphoribosylamino)methylideneamino)imidazole-4-carboxamide isomerase, EC 5.3.1.16
   1-(5-Phosphoribosyl)-5-[(5-phosphoribosylamino)methylideneamino]imidazole-4-carboxamide <-> 5-[(5-phospho-1-deoxyribulos-1-ylamino)methylideneamino]-1-(5-phosphoribosyl)imidazole-4-carboxamide  (cytosol)
   Genes: hisA [WP_058117659_1]

7. Imidazole-glycerol-3-phosphate synthase, EC 4.1.3.-
   L-Glutamine + 5-[(5-phospho-1-deoxyribulos-1-ylamino)methylideneamino]-1-(5-phosphoribosyl)imidazole-4-carboxamide -> 5-Amino-1-(5-Phospho-D-ribosyl)imidazole-4-carboxamide + D-erythro-1-(Imidazol-4-yl)glycerol 3-phosphate + L-Glutamate + H+  (cytosol)
   Genes: WP_033117223.1 or (WP_033117222.1 and WP_033117223.1)

8. Imidazoleglycerol-phosphate dehydratase, EC 4.2.1.19
   D-erythro-1-(Imidazol-4-yl)glycerol 3-phosphate -> H2O + 3-(Imidazol-4-yl)-2-oxopropyl phosphate  (cytosol)
   Genes: WP_058117658.1

9. Histidinol-phosphate transaminase, EC 2.6.1.9
   L-Glutamate + 3-(Imidazol-4-yl)-2-oxopropyl phosphate -> 2-Oxoglutarate + L-Histidinol phosphate  (cytosol)
   Genes: WP_058117624.1

10. Histidinol-phosphatase, EC 3.1.3.15
   H2O + L-Histidinol phosphate -> L-Histidinol + Phosphate  (cytosol)
   Genes: WP_058117658.1 or WP_058118445.1

11. Histidinol dehydrogenase, EC 1.1.1.23
   H2O + L-Histidinol + 2 NAD+ -> 3 H+ + L-Histidine + 2 NADH  (cytosol)
   Genes: WP_058117657.1

Subsystem: Histidine metabolism